Glycine, serine, alanine, and threonine metabolism in Prevotella oralis HGA0225
Subsystem of AGORA2 Prevotella oralis HGA0225, a genome-scale metabolic model of Prevotella oralis HGA0225, version 2.01. It holds 16 reactions and 20 genes.
Reactions are grouped by the subsystem they have in other AGORA2 strains.

reaction | equation | compartment | EC | gene rule | PMID
ALSPT: O3-acetyl-L-serine:pyrazole 1-(2-amino-2-carboxyethyl)transferase | O-Acetyl-L-serine + Pyrazole <=> Acetate + beta-Pyrazol-1-ylalanine + H+ | cytoplasm | - | WP_016665147.1 | -
ASPKi: aspartate kinase, irreversible | L-aspartate + ATP => 4-Phospho-L-aspartate + ADP | cytoplasm | - | 1203550.3.146.peg or 1203550.3.238.peg | -
ASAD: aspartate-semialdehyde dehydrogenase | L-Aspartate 4-semialdehyde + NADP+ + phosphate <=> 4-Phospho-L-aspartate + H+ + NADPH | cytoplasm | 1.2.1.11 | 1203550.3.1263_2.peg | -
GLYD: glycerate dehydrogenase | H+ + 3-hydroxypyruvate + NADH <=> D-glycerate + NAD+ | cytoplasm | 1.1.1.29 | WP_004368317.1 | -
HSDx: homoserine dehydrogenase (NADH) | L-homoserine + NAD+ <=> L-Aspartate 4-semialdehyde + H+ + NADH | cytoplasm | 1.1.1.3 | 1203550.3.146_1.peg | -
HSDy: homoserine dehydrogenase (NADPH) | L-homoserine + NADP+ <=> L-Aspartate 4-semialdehyde + H+ + NADPH | cytoplasm | 1.1.1.3 | 1203550.3.146.peg | -
PGCDr: 3-Phospho-D-glycerateNAD+ 2-oxidoreductase | 3-Phospho-D-glycerate + NAD+ <=> 3-phosphonatooxypyruvate(3-) + H+ + NADH | cytoplasm | 1.1.1.95 | 1203550.3.2311.peg | -
PSERT: Phosphoserine Transaminase | 3-phosphonatooxypyruvate(3-) + L-glutamate => 2-Oxoglutarate + O-Phospho-L-serine | cytoplasm | 2.6.1.52 | 1203550.3.170_2.peg | -
PSP_L: Phosphoserine Phosphatase (L-Serine) | H2O + O-Phospho-L-serine => phosphate + L-serine | cytoplasm | 3.1.3.3 | 1203550.3.1277_4.peg or 1203550.3.336_4.peg | -
GHMT2r: Glycine Hydroxymethyltransferase, Reversible | L-serine + 5,6,7,8-Tetrahydrofolate <=> Glycine + H2O + 5,10-Methylenetetrahydrofolate | cytoplasm | 2.1.2.1 | 1203550.3.2316.peg | -
GCCa: glycine-cleavage complex | Glycine + H+ + Lipoylprotein => S-Aminomethyldihydrolipoylprotein + CO2 | cytoplasm | 1.4.4.2 | HMPREF1475_RS00775 or HMPREF1475_RS00770 | -
GCCb: glycine cleavage complex | S-Aminomethyldihydrolipoylprotein + 5,6,7,8-Tetrahydrofolate => Dihydrolipolprotein + 5,10-Methylenetetrahydrofolate + Ammonium | cytoplasm | 2.1.2.10 | HMPREF1475_RS00765 and HMPREF1475_RS00760 | -
GCCc: glycine-cleavage complex | Dihydrolipolprotein + NAD+ => H+ + Lipoylprotein + NADH | cytoplasm | 1.8.1.4 | HMPREF1475_RS00780 or (unknown gene and HMPREF1475_RS00765) or (HMPREF1475_RS00765 and HMPREF1475_RS00775 and HMPREF1475_RS00770) | -
GLYAT: glycine C-acetyltransferase | Acetyl-CoA + Glycine <=> L-2-amino-3-oxobutanoic acid + CoA | cytoplasm | 2.3.1.29 | 1203550.3.113_5.peg or 1203550.3.1869_4.peg | -
THRS: Threonine Synthase | H2O + O-phosphonato-L-homoserine(2-) => phosphate + L-threonine | cytoplasm | 4.2.3.1 | 1203550.3.148.peg | -
THRD: L-threonine dehydrogenase | NAD+ + L-threonine => L-2-amino-3-oxobutanoic acid + H+ + NADH | cytoplasm | 1.1.1.103 | 1203550.3.1868.peg | -